A KEGG organism pathway
Organism: Vibrio cholerae O1 El Tor MS6 (Prokaryotes > Bacteria > other Gammaproteobacteria > Vibrio)
Derived from the reference map by orthology, which does not show that the pathway is active here.

Reactions
* Phosphonoacetaldehyde => Acetaldehyde. Phosphonoacetaldehyde + H2O <=> Acetaldehyde + Orthophosphate (R00747, EC 3.11.1.1). Catalysed by phosphonoacetaldehyde hydrolase: MS6_A0655.
* 2-Aminoethylphosphonate => Phosphonoacetaldehyde. 2-Aminoethylphosphonate + Pyruvate <=> Phosphonoacetaldehyde + L-Alanine (R04152, EC 2.6.1.37). Catalysed by 2-aminoethylphosphonate-pyruvate transaminase: MS6_A0653.
* (1R)-(2-Amino-1-hydroxyethyl)phosphonate => Phosphonoacetaldehyde. (1R)-(2-Amino-1-hydroxyethyl)phosphonate <=> Phosphonoacetaldehyde + Ammonia (R13195, EC 4.3.1.33). Catalysed by (R)-1-hydroxy-2-aminoethylphosphonate ammonia-lyase: MS6_A0654.

Name of this pathway: Phosphonate and phosphinate metabolism - Vibrio cholerae O1 El Tor MS6
KEGG pathway vcs00440
Class: Metabolism > Metabolism of other amino acids
